One subsystem of Nostoc-punctiforme (paromita98/RECONSTRUCTION-OF-GENOME-SCALE-METABOLIC-MODEL), a genome-scale metabolic model of Nostoc punctiforme: 5 reactions and 1 gene.

- H2O + TRHL -> 2 D-Glucose in the cytosol. alpha,alpha-Trehalose glucohydrolase (EC 3.2.1.28), encoded by NC_010628_1_7060285_7061610. KEGG R00010, R06103; MetaNetX MNXR95163.
- D-Glucose <-> beta-D-Glucose in the cytosol. D-glucose 1-epimerase (EC 5.1.3.3), no gene assigned.
- beta D-Galactose <-> Galactose in the cytosol. aldose-1-epimerase (EC 5.1.3.3), no gene assigned. MetaNetX MNXR99987.
- H2O + TRHL -> 2 ALPHA-D-GLUCOSE in the cytosol. R06103 (EC 3.2.1.28), encoded by NC_010628_1_7060285_7061610.
- H2O + TRHL -> 2 beta-D-Glucose in the cytosol. Trehalase (EC 3.2.1.28), encoded by NC_010628_1_7060285_7061610.

Subsystem: trehalose degradation VI (periplasmic)